Model Exported from COBRA Toolbox (hongzhonglu/yeast_GEM_multi_omics_analysis): Phenylalanine metabolism
Organism: Saccharomyces cerevisiae S288C
4 reactions and 7 genes.

reaction | equation | compartment | EC | gene rule | PMID
aldehyde dehydrogenase (2-phenylethanol, NAD) | H+ + NADH + phenylacetaldehyde => 2-phenylethanol + NAD | cytoplasm | - | ADH5 [YBR145W] or SFA1 [YDL168W] or ADH1 [YOL086C] | -
aldehyde dehydrogenase (2-phenylethanol, NADP) | H+ + NADPH + phenylacetaldehyde => 2-phenylethanol + NADP(+) | cytoplasm | - | ADH7 [YCR105W] or ADH6 [YMR318C] | -
aldehyde dehydrogenase (phenylacetaldehyde, NAD) | H2O + NAD + phenylacetaldehyde => 2 H+ + NADH + phenylacetic acid | cytoplasm | - | ALD3 [YMR169C] or ALD2 [YMR170C] | -
R06790 | H+ + phenylacetic acid => 4-hydroxyphenyl acetate | cytoplasm | - | - | -